# Cardiolipin Biosynthesis CL(10:0/i-12:0/i-18:0/22:0) (SMP0180574)

Organism: Homo sapiens
Category: Metabolic

## Summary
Cardiolipin (CL) is an important component of the inner mitochondrial membrane where it constitutes about 20% of the total lipid composition. It is essential for the optimal function of numerous enzymes that are involved in mitochondrial energy metabolism (Wikipedia). Cardiolipin biosynthesis occurs mainly in the mitochondria, but there also exists an alternative synthesis route for CDP-diacylglycerol that takes place in the endoplasmic reticulum. This second route may supplement this pathway. All membrane-localized enzymes are coloured dark green in the image. First, dihydroxyacetone phosphate (or glycerone phosphate) from glycolysis is used by the cytosolic enzyme glycerol-3-phosphate dehydrogenase [NAD(+)] to synthesize sn-glycerol 3-phosphate. Second, the mitochondrial outer membrane enzyme glycerol-3-phosphate acyltransferase esterifies an acyl-group to the sn-1 position of sn-glycerol 3-phosphate to form 1-acyl-sn-glycerol 3-phosphate (lysophosphatidic acid or LPA). Third, the enzyme 1-acyl-sn-glycerol-3-phosphate acyltransferase converts LPA into phosphatidic acid (PA or 1,2-diacyl-sn-glycerol 3-phosphate) by esterifying an acyl-group to the sn-2 position of the glycerol backbone. PA is then transferred to the inner mitochondrial membrane to continue cardiolipin synthesis. Fourth, magnesium-dependent phosphatidate cytidylyltransferase catalyzes the conversion of PA into CDP-diacylglycerol. Fifth, CDP-diacylglycerol--glycerol-3-phosphate 3-phosphatidyltransferase synthesizes phosphatidylglycerophosphate (PGP). Sixth, phosphatidylglycerophosphatase and protein-tyrosine phosphatase dephosphorylates PGP to form phosphatidylglycerol (PG). Last, cardiolipin synthase catalyzes the synthesis of cardiolipin by transferring a phosphatidyl group from a second CDP-diacylglycerol to PG. It requires a divalent metal cation cofactor.

## References
PMID 16678169, PMID 21173190, PMID 22409430, PMID 16460752, PMID 24549054, PMID 7772607, PMID 14702039, PMID 17974005